One subsystem of 570508.6 (emmamglass/PATHGENN), a genome-scale metabolic model of Helicobacter pylori P12: 59 reactions and 40 genes.
The model file names no subsystems; reactions are grouped by the subsystem or pathway that their identifiers have in BiGG, VMH, KEGG or MetaCyc, so a group may be only a fragment of its pathway.
The model names genes by KEGG entries, such as hhm:BN341_17700. These are probably homologs, not this organism's own genes.

- XTP + H2O → XMP + PPi + 2 H+ in the cytosol. XTP pyrophosphohydrolase (EC 3.6.1.-, 3.6.1.19, 3.6.1.66), encoded by hhm:BN341_17700.
- ATP + NH3 + XMP → PPi + AMP + 3 H+ + GMP in the cytosol. Gmp Synthetase (EC 6.3.4.1, 6.3.5.2), encoded by hpp:HPP12_1011.
- ATP + H+ + GMP ⇌ ADP + GDP in the cytosol. Guanylate Kinase (EC 2.7.4.8), encoded by hpp:HPP12_0318.
- H2O + GMP ⇌ Guanosine + Phosphate in the cytosol. 5'-AMP nucleotidase (EC 3.1.3.5), encoded by hpp:HPP12_0927 or tnr:Thena_1171.
- NADPH + 2 H+ + GMP → NADP + NH3 + IMP in the cytosol. Inosine-5'-Phosphate:Nadp+ Oxidoreductase (Aminating) (EC 1.6.6.8, 1.7.1.7), encoded by hpp:HPP12_0855.
- L-Aspartate + GTP + IMP → GDP + Adenylosuccinate + Phosphate + 2 H+ in the cytosol. ADENYLOSUCCINATE-SYNTHASE-RXN (EC 6.3.4.4), encoded by hpp:HPP12_0254.
- Adenylosuccinate ⇌ AMP + Fumarate in the cytosol. 6-N-(1,2-dicarboxyethyl)AMP AMP-lyase (EC 4.3.2.2), encoded by hpp:HPP12_1077.
- SAICAR ⇌ Fumarate + AICAR in the cytosol. 6-N-(1,2-Dicarboxyethyl)Amp Amp-Lyase (EC 4.3.2.2), encoded by hpp:HPP12_1077.
- H2O + IMP ⇌ Inosine + Phosphate in the cytosol. 5'-AMP nucleotidase (EC 3.1.3.5, 3.1.3.99), encoded by hpp:HPP12_0927 or tnr:Thena_1171.
- H2O + NAD + IMP ⇌ NADH + H+ + XMP in the cytosol. IMP dehydrogenase (EC 1.1.1.205), encoded by hpp:HPP12_0836.
- H2O + ATP + L-Glutamine + XMP → PPi + AMP + L-Glutamate + 3 H+ + GMP in the cytosol. GMP synthase (EC 6.3.5.2), encoded by hpp:HPP12_1011.
- H2O + XMP → Xanthosine + Phosphate in the cytosol. Xanthosine 5'-Phosphate Phosphohydrolase (EC 3.1.3.5), encoded by hpp:HPP12_0927 or tnr:Thena_1171.
- GTP + H2O → GMP + PPi + 2 H+ in the cytosol. GTP diphosphohydrolase (diphosphate-forming) (EC 3.6.1.19, 3.6.1.8), encoded by hhm:BN341_17700.
- dAMP + H2O → Deoxyadenosine + Phosphate in the cytosol. 2'-Deoxyadenosine 5'-monophosphate phosphohydrolase (EC 3.1.3.5), encoded by hsd:SD1D_2073 or hpp:HPP12_0927 or tnr:Thena_1171.
- PRPP + Guanine → PPi + H+ + GMP in the cytosol. Diphosphate 5-Phospho-Alpha-D-Ribosyltransferase (EC 2.4.2.22, 2.4.2.7, 2.4.2.8), encoded by syf:Synpcc7942_2454 or hpa:HPAG1_0551 or hpp:HPP12_0744.
- 5-Amino-4-imidazolecarboxyamide + PRPP → AICAR + PPi + H+ in the cytosol. 1-(5'-Phosphoribosyl)-5-Amino-4-Imidazolecarboxamide:Pyrophosphate Phosphoribosyltransferase (EC 2.4.2.7), encoded by syf:Synpcc7942_2454 or hpa:HPAG1_0551.
- H2O + ATP → ADP + Phosphate + H+ in the cytosol. 3.6.4.9-RXN (EC 3.6.1.15, 3.6.1.3, 3.6.1.5), encoded by mmet:MCMEM_1767 or ddt:AAY81_02065 or hpp:HPP12_1481 or hpp:HPP12_0372.
- ADPribose + H2O → AMP + 2 H+ + ribose-5-phosphate in the cytosol. Adp-Ribose Pyrophosphatase (EC 3.6.1.-, 3.6.1.13, 3.6.1.21), encoded by noj:EJ995_08015.
- APS + ATP → AppppA + Sulfate + H+ in the cytosol. APS:ATP adenylyltransferase (EC 2.7.7.53), encoded by hpn:HPIN_02930 or trl:A3L10_05800.
- ATP + ADP → Phosphate + H+ + AppppA in the cytosol. ADP:ATP adenylyltransferase (EC 2.7.7.53), encoded by hpn:HPIN_02930 or trl:A3L10_05800.
- GDP + trdrd ⇌ H2O + dGDP + trdox in the cytosol. 2'-Deoxyguanosine 5'-diphosphate:oxidized-thioredoxin (EC 1.17.4.1), encoded by hpp:HPP12_1056 or hpp:HPP12_0691.
- ATP + H+ + dGMP ⇌ dGDP + ADP in the cytosol. Dgmp Phosphotransferase (EC 2.7.4.12, 2.7.4.8), encoded by hpp:HPP12_0318.
- ATP + dGDP ⇌ ADP + dGTP in the cytosol. Dgdp Phosphotransferase (EC 2.7.4.6), encoded by hpp:HPP12_0199.
- dGTP + H2O → dGMP + PPi + 2 H+ in the cytosol. 2'-Deoxyguanosine 5'-triphosphate diphosphohydrolase (EC 3.6.1.-, 3.6.1.19), encoded by hhm:BN341_17700.
- H2O + dGMP → Deoxyguanosine + Phosphate in the cytosol. 2'-Deoxyguanosine 5'-monophosphate phosphohydrolase (EC 3.1.3.5), encoded by hsd:SD1D_2073 or hpp:HPP12_0927 or tnr:Thena_1171.
- ADP + trdrd ⇌ dADP + H2O + trdox in the cytosol. 2'-Deoxyadenosine 5'-diphosphate:oxidized-thioredoxin (EC 1.17.4.1), encoded by hpp:HPP12_1056 or hpp:HPP12_0691.
- ATP + H+ + dAMP ⇌ ADP + dADP in the cytosol. Atp:Damp Phosphotransferase (EC 2.7.4.11, 2.7.4.3), encoded by hpp:HPP12_0627.
- ATP + dADP ⇌ dATP + ADP in the cytosol. Dadp Phosphotransferase (EC 2.7.4.6), encoded by hpp:HPP12_0199.
- ATP → PPi + H+ + cAMP in the cytosol. Adenylate Cyclase, Nucleus (EC 4.6.1.1), encoded by oni:Osc7112_4342 or lep:Lepto7376_4199.
- cAMP + H2O → AMP + H+ in the cytosol. Adenosine 3',5'-Phosphate 5'-Nucleotidohydrolase, Nucleus (EC 3.1.4.17, 3.1.4.53), encoded by nga:Ngar_c25140.
- GTP → cGMP + PPi + H+ in the cytosol. Guanylate Cyclase, Nucleus (EC 4.6.1.1, 4.6.1.2), encoded by oni:Osc7112_4342 or lep:Lepto7376_4199.
- PPi + APS → ATP + Sulfate in the cytosol. Sulfate Adenylyltransferase (EC 2.7.7.4), encoded by aol:S58_11700 or ckl:CKL_1795 or ccoi:YSU_00810 or ahu:A6A40_03165 or fla:SY85_11130 or bra:BRADO1063.
- ATP + APS ⇌ 3-phosphoadenylylsulfate + ADP + H+ in the cytosol. Adenylylsulfate Kinase (EC 2.7.1.25), encoded by aol:S58_11700 or ahu:A6A40_03165 or bra:BRADO1063.
- (S)-(+)-allantoin + H2O → Allantoate + H+ in the cytosol. Allantoinase (EC 3.5.2.5), encoded by elq:Ga0102493_11601.
- 5-Phosphoribosylamine + ATP + Glycine → GAR + ADP + Phosphate + H+ in the cytosol. Phosphoribosylglycinamide Synthetase (EC 6.3.4.13), encoded by hpp:HPP12_1183.
- ATP + GTP ⇌ AMP + 2 H+ + Guanosine 5'-triphosphate,3'-diphosphate in the cytosol. Gtp Diphosphokinase (EC 2.7.6.5), encoded by hpp:HPP12_0784.
- Guanosine 5'-triphosphate,3'-diphosphate + H2O → Guanosine 3',5'-bis(diphosphate) + Phosphate + H+ in the cytosol. Guanosine-5'-Triphosphate,3'-Diphosphate Pyrophosphatase (EC 3.6.1.11, 3.6.1.40), encoded by hpp:HPP12_0277.
- H2O + Guanosine 3',5'-bis(diphosphate) → PPi + GDP in the cytosol. Guanosine-3',5'-bis(diphosphate) 3'-pyrophosphohydrolase (EC 3.1.7.2), encoded by hpp:HPP12_0784.
- H2O + AMP → Adenosine + Phosphate in the cytosol. 5'-Nucleotidase (EC 3.1.3.5), encoded by hpp:HPP12_0927 or tnr:Thena_1171.
- Phosphate + Adenosine ⇌ Adenine + Ribose 1-phosphate in the cytosol. Purine Nucleoside Phosphorylase (EC 2.4.2.1), encoded by grl:LPB144_01320 or hpp:HPP12_1143.
- PRPP + Adenine → AMP + PPi + H+ in the cytosol. ADENPRIBOSYLTRAN-RXN (EC 2.4.2.7, 2.4.2.8), encoded by syf:Synpcc7942_2454 or hpa:HPAG1_0551.
- Adenine + deoxyribose-1-phosphate → Phosphate + Deoxyadenosine in the cytosol. Deoxyadenosine:orthophosphate ribosyltransferase (EC 2.4.2.1), encoded by grl:LPB144_01320 or hpp:HPP12_1143.
- HYXN + Ribose 1-phosphate → Phosphate + Inosine in the cytosol. Inosine:Phosphate Alpha-D-Ribosyltransferase (EC 2.4.2.1, 2.4.2.15), encoded by grl:LPB144_01320 or hpp:HPP12_1143.
- XAN + Ribose 1-phosphate → Phosphate + Xanthosine in the cytosol. Xanthosine:Orthophosphate Ribosyltransferase (EC 2.4.2.-, 2.4.2.1), encoded by grl:LPB144_01320 or hpp:HPP12_1143.
- Guanine + Ribose 1-phosphate → Phosphate + Guanosine in the cytosol. Purine Nucleoside Phosphorylase (EC 2.4.2.1, 2.4.2.15), encoded by grl:LPB144_01320 or hpp:HPP12_1143.
- Guanine + deoxyribose-1-phosphate → Phosphate + Deoxyguanosine in the cytosol. Deoxyguanosine:orthophosphate ribosyltransferase (EC 2.4.2.1, 2.4.2.4), encoded by grl:LPB144_01320 or hpp:HPP12_1143.
- HYXN + deoxyribose-1-phosphate → Deoxyinosine + Phosphate in the cytosol. Deoxyinosine:orthophosphate ribosyltransferase (EC 2.4.2.1, 2.4.2.4), encoded by grl:LPB144_01320 or hpp:HPP12_1143.
- ATP + AMP + H+ ⇌ 2 ADP in the cytosol. Adenylokinase (EC 2.7.4.3), encoded by hpp:HPP12_0627.
- IDP + ATP ⇌ ADP + ITP in the cytosol. ATP:IDP phosphotransferase (EC 2.7.4.6), encoded by hpp:HPP12_0199.
- ITP + H2O → IMP + PPi + 2 H+ in the cytosol. Inosine 5'-triphosphate pyrophosphohydrolase (EC 3.6.1.-, 3.6.1.19, 3.6.1.8), encoded by hhm:BN341_17700.
- →. ATP:ADP phosphatransferase, encoded by hpp:HPP12_0199. Closed in the default model.
- ATP + GDP ⇌ ADP + GTP in the cytosol. Gdp Phosphotransferase (EC 2.7.4.6), encoded by hpp:HPP12_0199.
- dIDP + ATP ⇌ dITP + ADP in the cytosol. Atp:Didp Phosphotransferase (EC 2.7.4.6), encoded by hpp:HPP12_0199.
- dITP + H2O → dIMP + PPi + 2 H+ in the cytosol. 2'-Deoxyinosine-5'-triphosphate pyrophosphohydrolase (EC 3.6.1.-, 3.6.1.19), encoded by hhm:BN341_17700.
- 2',3'-Cyclic GMP + H2O ⇌ Gp + H+ in the cytosol. 2',3'-Cyclic GMP 3'-nucleotidohydrolase (EC 3.1.4.16), encoded by hpp:HPP12_0106.
- H2O + Gp → Phosphate + Guanosine in the cytosol. 3'-nucleotidase (GMP) (EC 3.1.3.6), encoded by hpp:HPP12_0106.
- 2',3'-Cyclic AMP + H2O ⇌ 3'-AMP + H+ in the cytosol. 2',3'-Cyclic AMP 3'-nucleotidohydrolase (EC 3.1.4.16), encoded by hpp:HPP12_0106.
- H2O + 3'-AMP → Phosphate + Adenosine in the cytosol. 3'-Adenosine monophosphate phosphohydrolase (EC 3.1.3.6), encoded by hpp:HPP12_0106.
- PRPP + XAN → PPi + H+ + XMP in the cytosol. Xmp:Pyrophosphate Phosphoribosyltransferase (EC 2.4.2.22, 2.4.2.8), encoded by hpp:HPP12_0744.

Subsystem: Purine metabolism